Pathway: Arginine and proline metabolism - Bdellovibrio sp. NC01
KEGG pathway bdc00330
Organism: Bdellovibrio sp. NC01 (Prokaryotes > Bacteria > Bdellovibrionota > Bdellovibrio)
Projected from a reference pathway through KEGG orthologs, so not all of it need apply to this organism.
Class: Metabolism > Amino acid metabolism

Proline degradation, proline => glutamate (module M00970, complete in this genome)
1. L-Proline => (S)-1-Pyrroline-5-carboxylate. L-Proline + Quinone <=> (S)-1-Pyrroline-5-carboxylate + Hydroquinone (R01253, EC 1.5.5.2). Catalysed by RHH-type transcriptional regulator, proline utilization regulon repressor / proline dehydrogenase / delta 1-pyrroline-5-carboxylate dehydrogenase: DOE51_05730.
2. (S)-1-Pyrroline-5-carboxylate <=> L-Glutamate 5-semialdehyde. L-Glutamate 5-semialdehyde <=> (S)-1-Pyrroline-5-carboxylate + H2O (R03314). Non-enzymatic.
3. L-Glutamate 5-semialdehyde => L-Glutamate. L-Glutamate 5-semialdehyde + NADP+ + H2O <=> L-Glutamate + NADPH + H+ (R13148, EC 1.2.1.88). Catalysed by RHH-type transcriptional regulator, proline utilization regulon repressor / proline dehydrogenase / delta 1-pyrroline-5-carboxylate dehydrogenase: DOE51_05730.

Polyamine biosynthesis, arginine => agmatine => putrescine => spermidine (module M00133, partly present)
1. L-Arginine => Agmatine. L-Arginine <=> Agmatine + CO2 (R00566, EC 4.1.1.19). Catalysed by arginine decarboxylase: DOE51_01910.
2. Agmatine => Putrescine. Agmatine + H2O <=> Putrescine + Urea (R01157, EC 3.5.3.11). Catalysed by agmatinase: DOE51_01880.
3. New starting compound: S-Adenosyl-L-methionine => S-Adenosylmethioninamine. Reaction R00178. No gene is listed for this step.
4. S-Adenosylmethioninamine + Putrescine => Spermidine. S-Adenosylmethioninamine + Putrescine <=> 5'-Methylthioadenosine + Spermidine (R01920, EC 2.5.1.16). Catalysed by spermidine synthase: DOE51_17580.

GABA biosynthesis, eukaryotes, putrescine => GABA (module M00135, partly present)
1. Putrescine => N-Acetylputrescine. Reaction R01156. No gene is listed for this step.
2. N-Acetylputrescine => N4-Acetylaminobutanal. N-Acetylputrescine + H2O + Oxygen <=> N4-Acetylaminobutanal + Ammonia + Hydrogen peroxide (R04025, EC 1.4.3.4). Catalysed by monoamine oxidase: DOE51_12610.
3. N4-Acetylaminobutanal => 4-Acetamidobutanoate. N4-Acetylaminobutanal + NAD+ + H2O <=> 4-Acetamidobutanoate + NADH + H+ (R05050, EC 1.2.1.3). Catalysed by aldehyde dehydrogenase (NAD+): DOE51_01490, DOE51_11335.
4. 4-Acetamidobutanoate => 4-Aminobutanoate. Reaction R01987. No gene is listed for this step.

Further reactions
* L-Arginine => N2-Succinyl-L-arginine. Succinyl-CoA + L-Arginine <=> CoA + N2-Succinyl-L-arginine (R00832, EC 2.3.1.109). Catalysed by arginine N-succinyltransferase: DOE51_00650.
* N-Succinyl-L-glutamate 5-semialdehyde => N-Succinyl-L-glutamate. N-Succinyl-L-glutamate 5-semialdehyde + NAD+ + H2O <=> N-Succinyl-L-glutamate + NADH + H+ (R05049, EC 1.2.1.71). Catalysed by succinylglutamic semialdehyde dehydrogenase: DOE51_00655.
* (S)-1-Pyrroline-5-carboxylate <=> L-Proline. L-Proline + NADP+ <=> (S)-1-Pyrroline-5-carboxylate + NADPH + H+ (R01251, EC 1.5.1.2). Catalysed by pyrroline-5-carboxylate reductase: DOE51_02420.
* (S)-1-Pyrroline-5-carboxylate <=> L-Proline. L-Proline + NAD+ <=> (S)-1-Pyrroline-5-carboxylate + NADH + H+ (R01248, EC 1.5.1.2). Catalysed by pyrroline-5-carboxylate reductase: DOE51_02420.
* 4-Aminobutyraldehyde => 4-Aminobutanoate. 4-Aminobutyraldehyde + NADP+ + H2O <=> 4-Aminobutanoate + NADPH + H+ (R01986, EC 1.2.1.3). Catalysed by aldehyde dehydrogenase (NAD+): DOE51_01490, DOE51_11335.
* 4-Aminobutyraldehyde => 4-Aminobutanoate. 4-Aminobutyraldehyde + NAD+ + H2O <=> 4-Aminobutanoate + NADH + H+ (R02549, EC 1.2.1.3). Catalysed by aldehyde dehydrogenase (NAD+): DOE51_01490, DOE51_11335.
* N-Methylhydantoin <=> N-Carbamoylsarcosine. ATP + N-Methylhydantoin + 2 H2O <=> ADP + Orthophosphate + N-Carbamoylsarcosine (R03187, EC 3.5.2.14). Catalysed by N-methylhydantoinase A: DOE51_05020; N-methylhydantoinase B: DOE51_05015.
* L-Glutamate 5-semialdehyde => L-Glutamate. L-Glutamate 5-semialdehyde + NAD+ + H2O <=> L-Glutamate + NADH + H+ (R00245, EC 1.2.1.88). Catalysed by RHH-type transcriptional regulator, proline utilization regulon repressor / proline dehydrogenase / delta 1-pyrroline-5-carboxylate dehydrogenase: DOE51_05730.
* (S)-1-Pyrroline-5-carboxylate => L-Glutamate. (S)-1-Pyrroline-5-carboxylate + NAD+ + 2 H2O <=> L-Glutamate + NADH + H+ (R00707, EC 1.2.1.88). Catalysed by RHH-type transcriptional regulator, proline utilization regulon repressor / proline dehydrogenase / delta 1-pyrroline-5-carboxylate dehydrogenase: DOE51_05730.
* L-1-Pyrroline-3-hydroxy-5-carboxylate => Hydroxyproline. Hydroxyproline + NAD+ <=> L-1-Pyrroline-3-hydroxy-5-carboxylate + NADH + H+ (R03291, EC 1.5.1.2). Catalysed by pyrroline-5-carboxylate reductase: DOE51_02420.
* L-1-Pyrroline-3-hydroxy-5-carboxylate => Hydroxyproline. Hydroxyproline + NADP+ <=> L-1-Pyrroline-3-hydroxy-5-carboxylate + NADPH + H+ (R03293, EC 1.5.1.2). Catalysed by pyrroline-5-carboxylate reductase: DOE51_02420.
* L-4-Hydroxyglutamate semialdehyde => L-erythro-4-Hydroxyglutamate. L-erythro-4-Hydroxyglutamate + NADH + H+ <=> L-4-Hydroxyglutamate semialdehyde + NAD+ + H2O (R05051, EC 1.2.1.88). Catalysed by RHH-type transcriptional regulator, proline utilization regulon repressor / proline dehydrogenase / delta 1-pyrroline-5-carboxylate dehydrogenase: DOE51_05730.
* L-erythro-4-Hydroxyglutamate => (4R)-4-Hydroxy-2-oxoglutarate. L-erythro-4-Hydroxyglutamate + 2-Oxoglutarate <=> (4R)-4-Hydroxy-2-oxoglutarate + L-Glutamate (R05052, EC 2.6.1.1). Catalysed by aspartate aminotransferase: DOE51_03080.
* L-1-Pyrroline-3-hydroxy-5-carboxylate => L-erythro-4-Hydroxyglutamate. L-1-Pyrroline-3-hydroxy-5-carboxylate + NAD+ + 2 H2O <=> L-erythro-4-Hydroxyglutamate + NADH + H+ (R04444, EC 1.2.1.88). Catalysed by RHH-type transcriptional regulator, proline utilization regulon repressor / proline dehydrogenase / delta 1-pyrroline-5-carboxylate dehydrogenase: DOE51_05730.
* L-1-Pyrroline-3-hydroxy-5-carboxylate => L-erythro-4-Hydroxyglutamate. L-1-Pyrroline-3-hydroxy-5-carboxylate + NADP+ + 2 H2O <=> L-erythro-4-Hydroxyglutamate + NADPH + H+ (R04445, EC 1.2.1.88). Catalysed by RHH-type transcriptional regulator, proline utilization regulon repressor / proline dehydrogenase / delta 1-pyrroline-5-carboxylate dehydrogenase: DOE51_05730.
* Peptide => L-Proline. Peptide + H2O <=> L-Proline + Peptide (R00135, EC 3.4.11.5). Catalysed by proline iminopeptidase: pip (DOE51_01565), pip (DOE51_17055).

Modules complete in this genome
* Proline degradation, proline => glutamate (M00970)
